One subsystem of GCA_014931415.1 (dienerlab/2026_strain_course), a genome-scale metabolic model of an organism or community that the file does not name: 16 reactions and 7 genes.

1. ATP:2'-deoxy-5-hydroxymethylcytidine-5'-diphosphate phosphotransferase, EC 2.7.4.6
   ATP + 2'-Deoxy-5-hydroxymethylcytidine-5'-diphosphate <-> ADP + 2'-Deoxy-5-hydroxymethylcytidine-5'-triphosphate  (cytosol)
   Genes: CP063121_1_237 or CP063121_1_74
   KEGG R00139; MetaNetX MNXR106405

2. ATP:UDP phosphotransferase, EC 2.7.4.6
   ATP + UDP <-> ADP + UTP  (cytosol)
   Genes: CP063121_1_237 or CP063121_1_74
   KEGG R00156; MetaNetX MNXR101935

3. ATP:GDP phosphotransferase, EC 2.7.4.6
   ATP + GDP <-> ADP + GTP  (cytosol)
   Genes: CP063121_1_237 or CP063121_1_74
   KEGG R00330; MetaNetX MNXR96119

4. ATP:nucleoside-diphosphate phosphotransferase, EC 2.7.4.6
   ATP + NDP <-> ADP + NTP  (cytosol)
   Genes: CP063121_1_237 or CP063121_1_74
   KEGG R00331; MetaNetX MNXR106478

5. ATP:GTP 3'-diphosphotransferase, EC 2.7.6.5
   ATP + GTP -> 2 H+ + AMP + Guanosine 5'-triphosphate,3'-diphosphate  (cytosol)
   Genes: CP063121_1_1813 or CP063121_1_258
   KEGG R00429; MetaNetX MNXR100457

6. Guanosine 3'-diphosphate 5'-triphosphate 5'-phosphohydrolase, EC 3.6.1.11
   H2O + Guanosine 5'-triphosphate,3'-diphosphate -> Phosphate + H+ + Guanosine 3',5'-bis(diphosphate)  (cytosol)
   Genes: CP063121_1_358 or CP063121_1_487 or CP063121_1_819
   KEGG R03409; MetaNetX MNXR100099

7. guanosine-3',5'-bis(diphosphate) 3'-diphosphohydrolase, EC 3.1.7.2
   H2O + Guanosine 3',5'-bis(diphosphate) -> PPi + GDP  (cytosol)
   Genes: CP063121_1_1813 or CP063121_1_258
   KEGG R00336; MetaNetX MNXR103109

8. ATP:CDP phosphotransferase, EC 2.7.4.6
   ATP + CDP <-> ADP + CTP  (cytosol)
   Genes: CP063121_1_237 or CP063121_1_74
   KEGG R00570; MetaNetX MNXR101936

9. ATP:IDP phosphotransferase, EC 2.7.4.6
   ATP + IDP <-> ADP + ITP  (cytosol)
   Genes: CP063121_1_237 or CP063121_1_74
   KEGG R00722; MetaNetX MNXR101941

10. ATP:dADP phosphotransferase, EC 2.7.4.6
   ATP + dADP <-> ADP + dATP  (cytosol)
   Genes: CP063121_1_237 or CP063121_1_74
   KEGG R01137; MetaNetX MNXR101940

11. ATP:dGDP phosphotransferase, EC 2.7.4.6
   ATP + dGDP <-> ADP + dGTP  (cytosol)
   Genes: CP063121_1_237 or CP063121_1_74
   KEGG R01857; MetaNetX MNXR96118

12. ATP:dTDP phosphotransferase, EC 2.7.4.6
   ATP + dTDP <-> ADP + TTP  (cytosol)
   Genes: CP063121_1_237 or CP063121_1_74
   KEGG R02093; MetaNetX MNXR101937

13. ATP:dCDP phosphotransferase, EC 2.7.4.6
   ATP + dCDP <-> ADP + dCTP  (cytosol)
   Genes: CP063121_1_237 or CP063121_1_74
   KEGG R02326; MetaNetX MNXR101939

14. ATP:dUDP phosphotransferase, EC 2.7.4.6
   ATP + dUDP <-> ADP + dUTP  (cytosol)
   Genes: CP063121_1_237 or CP063121_1_74
   KEGG R02331; MetaNetX MNXR101938

15. ATP:dIDP phosphotransferase, EC 2.7.4.6
   ATP + dIDP <-> ADP + dITP  (cytosol)
   Genes: CP063121_1_237 or CP063121_1_74
   KEGG R03530; MetaNetX MNXR101934

16. GDP diphosphokinase, EC 2.7.6.5
   ATP + GDP -> 2 H+ + AMP + Guanosine 3',5'-bis(diphosphate)  (cytosol)
   Genes: CP063121_1_1813 or CP063121_1_258
   MetaNetX MNXR100088

Subsystem: ppGpp biosynthesis